AGORA2 Staphylococcus aureus A8115: Vitamin B2 metabolism
Organism: Staphylococcus aureus A8115
14 reactions and 12 genes.

reaction | equation | compartment | EC | gene rule | PMID
DB4PS: 3,4-Dihydroxy-2-butanone-4-phosphate synthase | D-ribulose 5-phosphate(2-) -> 3,4-dihydroxy-2-butanone 4-phosphate + Formate + H+ | cytosol | 4.1.99.12 | 553573.3.1597_6.peg | -
RBFSa: riboflavin synthase | 4-(1-D-Ribitylamino)-5-aminouracil + 3,4-dihydroxy-2-butanone 4-phosphate -> 6,7-Dimethyl-8-(1-D-ribityl)lumazine + 2 H2O + phosphate | cytosol | 2.5.1.9 | 553573.3.1596_8.peg | -
RBFSb: riboflavin synthase | 2 6,7-Dimethyl-8-(1-D-ribityl)lumazine -> 4-(1-D-Ribitylamino)-5-aminouracil + Riboflavin | cytosol | 2.5.1.9 | 553573.3.1598_10.peg | -
RBFK: Riboflavin Kinase | ATP + Riboflavin -> ADP + FMN + H+ | cytosol | 2.7.1.26 | 553573.3.2469_19_17.peg | -
FMNAT: FMN Adenylyltransferase | ATP + FMN + H+ -> FAD + Diphosphate | cytosol | 2.7.7.2 | 553573.3.2469_19_17.peg | -
FMNRx: FMN reductase | FMN + H+ + NADH -> Reduced FMN + NAD+ | cytosol | 1.5.1.29 | SAJG_RS14840 | -
DHPPDA2: diaminohydroxyphosphoribosylaminopryrimidine deaminase (25drapp) | 2,5-Diamino-6-(ribosylamino)-4-(3H)-pyrimidinone 5-phosphate + H2O + H+ -> 5-Amino-6-(5-phosphoribosylamino)uracil + Ammonium | cytosol | 3.5.4.26 | 553573.3.1599_2_5.peg | -
APRAUR: 5-amino-6-(5-phosphoribosylamino)uracil reductase | 5-Amino-6-(5-phosphoribosylamino)uracil + H+ + NADPH -> 5-Amino-6-(5-phosphoribitylamino)uracil + NADP+ | cytosol | 1.1.1.193 | 553573.3.1599_2_5.peg | -
PMDPHT: pyrimidine phosphatase | 5-Amino-6-(5-phosphoribitylamino)uracil + H2O -> 4-(1-D-Ribitylamino)-5-aminouracil + phosphate | cytosol | 3.1.3.- | - | -
FERO: Ferroxidase | 4 Fe2+ + 4 H+ + O2 -> 4 Fe3+ + 2 H2O | cytosol | 1.16.3.1 | SAJG_RS07335 | -
GTPCII: GTP cyclohydrolase II | GTP + 3 H2O -> 2,5-Diamino-6-hydroxy-4-(5-phosphoribosylamino)-pyrimidine + Formate + 2 H+ + Diphosphate | cytosol | 3.5.4.25 | 553573.3.1597_6.peg | -
DHPPDA: diaminohydroxyphosphoribosylaminopyrimidine deaminase | 2,5-Diamino-6-hydroxy-4-(5-phosphoribosylamino)-pyrimidine + H2O + H+ -> 5-Amino-6-(5-phosphoribosylamino)uracil + Ammonium | cytosol | 3.5.4.26 | SAJG_RS12285 and SAJG_RS12285 | -
GTPDPK: GTP diphosphokinase | ATP + GTP -> AMP + Guanosine 3-diphosphate 5-triphosphate + H+ | cytosol | 2.7.6.5 | SAJG_RS11675 or (SAJG_RS05970 or SAJG_RS09040) | -
NTD5_a: 5-Nucleotidase (dTMP) | H2O + NMN -> phosphate + N-Ribosylnicotinamide | cytosol | 3.1.3.35, 3.1.3.5, 3.1.3.89 | SAJG_RS13010 | -

Genes: 553573.3.1599_2_5.peg, 553573.3.1597_6.peg, SAJG_RS12285, SAJG_RS07335, 553573.3.2469_19_17.peg, SAJG_RS14840, SAJG_RS11675, SAJG_RS05970, SAJG_RS09040, SAJG_RS13010, 553573.3.1596_8.peg, 553573.3.1598_10.peg